Cardiolipin Biosynthesis CL(16:0/22:6(4Z,7Z,10Z,13Z,16Z,19Z)/20:4(5Z,8Z,11Z,14Z)/22:6(4Z,7Z,10Z,13Z,16Z,19Z)) (SMP0092941, PW093962)

Organism: Rattus norvegicus
Category: Metabolite Pathway / Metabolic

Summary:
Cardiolipin (CL) is an important component of the inner mitochondrial membrane where it constitutes about 20% of the total lipid composition. It is essential for the optimal function of numerous enzymes that are involved in mitochondrial energy metabolism (Wikipedia). Cardiolipin biosynthesis occurs mainly in the mitochondria, but there also exists an alternative synthesis route for CDP-diacylglycerol that takes place in the endoplasmic reticulum. This second route may supplement this pathway. All membrane-localized enzymes are coloured dark green in the image. First, dihydroxyacetone phosphate (or glycerone phosphate) from glycolysis is used by the cytosolic enzyme glycerol-3-phosphate dehydrogenase [NAD(+)] to synthesize sn-glycerol 3-phosphate. Second, the mitochondrial outer membrane enzyme glycerol-3-phosphate acyltransferase esterifies an acyl-group to the sn-1 position of sn-glycerol 3-phosphate to form 1-acyl-sn-glycerol 3-phosphate (lysophosphatidic acid or LPA). Third, the enzyme 1-acyl-sn-glycerol-3-phosphate acyltransferase converts LPA into phosphatidic acid (PA or 1,2-diacyl-sn-glycerol 3-phosphate) by esterifying an acyl-group to the sn-2 position of the glycerol backbone. PA is then transferred to the inner mitochondrial membrane to continue cardiolipin synthesis. Fourth, magnesium-dependent phosphatidate cytidylyltransferase catalyzes the conversion of PA into CDP-diacylglycerol. Fifth, CDP-diacylglycerol--glycerol-3-phosphate 3-phosphatidyltransferase synthesizes phosphatidylglycerophosphate (PGP). Sixth, phosphatidylglycerophosphatase and protein-tyrosine phosphatase dephosphorylates PGP to form phosphatidylglycerol (PG). Last, cardiolipin synthase catalyzes the synthesis of cardiolipin by transferring a phosphatidyl group from a second CDP-diacylglycerol to PG. It requires a divalent metal cation cofactor.

Proteins:
Phosphatidate cytidylyltransferase (Cds2, G3V8W2); Phosphatidylglycerophosphatase and protein-tyrosine phosphatase 1 (Ptpmt1, G3V7B6); CDP-diacylglycerol--glycerol-3-phosphate 3-phosphatidyltransferase (Pgs1, D4A5W8); Cardiolipin synthase (CMP-forming) (Crls1, Q5U2V5); Glycerol-3-phosphate dehydrogenase [NAD(+)] (Gpd1l, D3ZAP9); Glycerol-3-phosphate acyltransferase 2, mitochondrial (Gpat2, D3ZI76); 1-acylglycerol-3-phosphate O-acyltransferase 1

Metabolites:
CDP-DG(16:0/22:6(4Z,7Z,10Z,13Z,16Z,19Z)); CDP-DG(20:4(5Z,8Z,11Z,14Z)/22:6(4Z,7Z,10Z,13Z,16Z,19Z)); CL(16:0/22:6(4Z,7Z,10Z,13Z,16Z,19Z)/20:4(5Z,8Z,11Z,14Z)/22:6(4Z,7Z,10Z,13Z,16Z,19Z)); Coenzyme A; Cytidine monophosphate; Cytidine triphosphate; Dihydroxyacetone phosphate; Docosahexaenoyl-CoA; Glycerol 3-phosphate; Hydrogen Ion; LPA(16:0/0:0); NAD; NADH; PA(16:0/22:6(4Z,7Z,10Z,13Z,16Z,19Z)); PG(16:0/22:6(4Z,7Z,10Z,13Z,16Z,19Z)); PGP(16:0/22:6(4Z,7Z,10Z,13Z,16Z,19Z)); Palmityl-CoA; Phosphate; Pyrophosphate; Water

Reactions:
1. NADH + Dihydroxyacetone phosphate + Hydrogen Ion => NAD + Glycerol 3-phosphate; enzyme: Glycerol-3-phosphate dehydrogenase [NAD(+)], cytoplasmic (Gpd1l)
2. Palmityl-CoA + Glycerol 3-phosphate => Coenzyme A + LPA(16:0/0:0); enzyme: Glycerol-3-phosphate acyltransferase 2, mitochondrial (Gpat2)
3. Docosahexaenoyl-CoA + LPA(16:0/0:0) => Coenzyme A + PA(16:0/22:6(4Z,7Z,10Z,13Z,16Z,19Z)); enzyme: 1-acylglycerol-3-phosphate O-acyltransferase 1
4. Transport: PA(16:0/22:6(4Z,7Z,10Z,13Z,16Z,19Z)) [Mitochondrial Outer Membrane] => PA(16:0/22:6(4Z,7Z,10Z,13Z,16Z,19Z)) [Mitochondrial Inner Membrane]
5. Cytidine triphosphate + PA(16:0/22:6(4Z,7Z,10Z,13Z,16Z,19Z)) => CDP-DG(16:0/22:6(4Z,7Z,10Z,13Z,16Z,19Z)) + Pyrophosphate; enzyme: Phosphatidate cytidylyltransferase (Cds2); EC 2.7.7.41
6. CDP-DG(16:0/22:6(4Z,7Z,10Z,13Z,16Z,19Z)) + Glycerol 3-phosphate => Cytidine monophosphate + PGP(16:0/22:6(4Z,7Z,10Z,13Z,16Z,19Z)); enzyme: CDP-diacylglycerol--glycerol-3-phosphate 3-phosphatidyltransferase (Pgs1); EC 2.7.8.5
7. Water + PGP(16:0/22:6(4Z,7Z,10Z,13Z,16Z,19Z)) => PG(16:0/22:6(4Z,7Z,10Z,13Z,16Z,19Z)) + Phosphate; enzyme: Phosphatidylglycerophosphatase and protein-tyrosine phosphatase 1 (Ptpmt1)
8. CDP-DG(20:4(5Z,8Z,11Z,14Z)/22:6(4Z,7Z,10Z,13Z,16Z,19Z)) + PG(16:0/22:6(4Z,7Z,10Z,13Z,16Z,19Z)) => Cytidine monophosphate + CL(16:0/22:6(4Z,7Z,10Z,13Z,16Z,19Z)/20:4(5Z,8Z,11Z,14Z)/22:6(4Z,7Z,10Z,13Z,16Z,19Z)); enzyme: Cardiolipin synthase (CMP-forming) (Crls1)

Linked pathways:
Glycolysis via Dihydroxyacetone phosphate

References:
PMID 15057822, PMID 22673903, PMID 15489334, PMID 15632090